One subsystem of iBif452 (opencobra/cobratoolbox), a genome-scale metabolic model of an organism or community that the file does not name: 11 reactions and 11 genes.

1. Valine-pyruvate aminotransferase, EC 2.6.1.66
   L-Alanine_C3H7NO2 + 3-Methyl-2-oxobutanoate_C5H8O3 -> L-Valine_C5H11NO2 + Pyruvate_C3H4O3  (cytosol)
   Genes: BIFADO_01153

2. L-alanine transaminase, EC 2.6.1.2
   2-Oxoglutarate_C5H6O5 + L-Alanine_C3H7NO2 <-> Pyruvate_C3H4O3 + L-Glutamate_C5H9NO4  (cytosol)
   Genes: BIFADO_01153

3. aspartate transaminase, EC 2.6.1.1
   2-Oxoglutarate_C5H6O5 + L-Aspartate_C4H7NO4 <-> Oxaloacetate_C4H4O5 + L-Glutamate_C5H9NO4  (cytosol)
   Genes: BIFADO_00411

4. glutamine synthetase, EC 6.3.1.2
   ATP_C10H16N5O13P3 + Ammonium_H3N + L-Glutamate_C5H9NO4 -> ADP_C10H15N5O10P2 + H+ + Phosphate_H3O4P + L-Glutamine_C5H10N2O3  (cytosol)
   Genes: BIFADO_01969 and BIFADO_02238

5. asparagine synthase (glutamine-hydrolysing), EC 6.3.5.4
   ATP_C10H16N5O13P3 + H2O_H2O + L-Aspartate_C4H7NO4 + L-Glutamine_C5H10N2O3 -> H+ + L-Asparagine_C4H8N2O3 + Diphosphate_H4O7P2 + AMP_C10H14N5O7P + L-Glutamate_C5H9NO4  (cytosol)
   Genes: BIFADO_02176

6. Glutamate Decarboxylase, EC 4.1.1.15
   H+ + L-Glutamate_C5H9NO4 -> CO2_CO2 + 4-Aminobutanoate_C4H9NO2  (cytosol)
   Genes: BIFADO_01777

7. glutamate dehydrogenase (NADP), EC 1.4.1.4
   H2O_H2O + NADP+_C21H28N7O17P3 + L-Glutamate_C5H9NO4 <-> H+ + Ammonium_H3N + NADPH_C21H30N7O17P3 + 2-Oxoglutarate_C5H6O5  (cytosol)
   Genes: BIFADO_00163

8. glutamate synthase (NADPH), EC 1.4.1.13
   H+ + NADPH_C21H30N7O17P3 + 2-Oxoglutarate_C5H6O5 + L-Glutamine_C5H10N2O3 -> NADP+_C21H28N7O17P3 + 2 L-Glutamate_C5H9NO4  (cytosol)
   Genes: BIFADO_01257 and BIFADO_01258

9. Glutamate synthase [NADH], EC 1.4.1.14
   NADH_C21H29N7O14P2 + 2-Oxoglutarate_C5H6O5 + L-Glutamine_C5H10N2O3 -> NAD+_C21H27N7O14P2 + 2 L-Glutamate_C5H9NO4  (cytosol)
   Genes: BIFADO_01257 and BIFADO_01258

10. L-asparaginase, EC 3.5.1.1
   H2O_H2O + L-Asparagine_C4H8N2O3 -> Ammonium_H3N + L-Aspartate_C4H7NO4  (cytosol)
   Genes: BIFADO_00220

11. aspartate racemase, EC 5.1.1.13
   L-Aspartate_C4H7NO4 <-> D-Aspartate_C4H7NO4  (cytosol)
   Genes: BIFADO_02186

Subsystem: Alanine and Aspartate and Glutamate